Glycine, serine and threonine metabolism in Chlamydia trachomatis L2c
Subsystem of 887712.6 (emmamglass/PATHGENN), a genome-scale metabolic model of Chlamydia trachomatis L2c. It holds 8 reactions and 10 genes.
The model file names no subsystems; reactions are grouped by the subsystem or pathway that their identifiers have in BiGG, VMH, KEGG or MetaCyc, so a group may be only a fragment of its pathway.
The model names genes by KEGG entries, such as ctrp:L11322_00451. These are probably homologs, not this organism's own genes.

reaction | equation | compartment | EC | gene rule | PMID
5,10-Methylenetetrahydrofolate:glycine hydroxymethyltransferase | L-Serine + Tetrahydrofolate ⇌ H2O + Glycine + 5-10-Methylenetetrahydrofolate | cytosol | 2.1.2.1 | ctrp:L11322_00451 | -
Glycine:ferricytochrome-c oxidoreductase (deaminating) | Glycine + H2O + 2 Cytochrome c3+ ⇌ Glyoxalate + NH3 + 2 H+ + 2 Cytochrome c2+ | cytosol | 1.4.2.1 | - | -
dihydrolipoylprotein:NAD+ oxidoreductase | Dihydrolipolprotein + NAD ⇌ Lipoylprotein + NADH + H+ | cytosol | 1.8.1.4 | ctrp:L11322_00585 | -
Creatine amidinohydrolase | Creatine + H2O → Urea + Sarcosine | cytosol | 3.5.3.3 | mamo:A6B35_32655 or rsq:Rsph17025_2498 | -
Tryptophan Synthase | L-Serine + Indoleglycerol phosphate ⇌ H2O + L-Tryptophan + Glyceraldehyde3-phosphate | cytosol | 4.2.1.20 | ctrp:L11322_00172 or ctr:CT_170 | -
Aspartate Kinase | ATP + L-Aspartate ⇌ ADP + 4-Phospho-L-aspartate | cytosol | 2.7.2.4 | ctrp:L11322_00376 | -
Aspartate-Semialdehyde Dehydrogenase | 4-Phospho-L-aspartate + NADPH + H+ ⇌ L-Aspartate4-semialdehyde + NADP + Phosphate | cytosol | 1.2.1.11 | cto:CTL2C_201 or kci:CKCE_0405 | -
Cdp-Diacylglycerol:L-Serine 3-Phosphatidyltransferase | L-Serine + CDP-diacylglycerol ⇌ CMP + H+ + ps_BS | cytosol | 2.7.8.8 | cta:CTA_0900 | -